Lysine biosynthesis in Rickettsia prowazekii str. Breinl
Subsystem of 1290428.3 (emmamglass/PATHGENN), a genome-scale metabolic model of Rickettsia prowazekii str. Breinl. It holds 9 reactions and 10 genes.
The model file names no subsystems; reactions are grouped by the subsystem or pathway that their identifiers have in BiGG, VMH, KEGG or MetaCyc, so a group may be only a fragment of its pathway.
Gene identifiers with a prefix, such as rpr:RP194, appear to be sequence matches in KEGG and can belong to other species.

reaction | equation | compartment | EC | gene rule | PMID
rxn03031_c: Succinyl-Coa:2,3,4,5-Tetrahydropyridine-2,6-Dicarboxylate N-Succinyltransferase | tetrahydrodipicolinate + H2O + Succinyl-CoA ⇌ N-Succinyl-L-2-amino-6-oxopimelate + CoA | cytosol | 2.3.1.117 | rpr:RP194 | -
rxn03087_c: N-Succinyl-L-2,6-Diaminoheptanedioate:2-Oxoglutarate Amino-Transferase | 2-Oxoglutarate + N-Succinyl-L-2,6-diaminopimelate ⇌ L-Glutamate + N-Succinyl-L-2-amino-6-oxopimelate | cytosol | 2.6.1.17 | - | -
rxn01973_c: N-Succinyl-LL-2,6-diaminoheptanedioate amidohydrolase | N-Succinyl-L-2,6-diaminopimelate + H2O ⇌ LL-2,6-Diaminopimelate + Succinate | cytosol | 3.5.1.18 | rpr:RP874 | -
rxn27789_c: DAPE | LL-2,6-Diaminopimelate ⇌ meso-2,6-Diaminopimelate | cytosol | 5.1.1.7 | rpr:RP415 | -
rxn02011_c: Udp-N-Acetylmuramoyl-L-Alanyl-D-Glutamate:(L)-Meso-2,6-Diaminoheptanedioate Gamma-Ligase (Adp-Forming) | meso-2,6-Diaminopimelate + UDP-N-acetylmuramoyl-L-alanyl-D-glutamate + ATP → UDP-N-acetylmuramoyl-L-alanyl-D-gamma-glutamyl-meso-2-6-diaminopimelate + ADP + Phosphate + H+ | cytosol | 6.3.2.13 | rpw:M9W_02860 or dvn:HQ394_11135 | -
rxn13914_c: UDP-N-acetylmuramoyl-L-alanyl-D-glutamyl-meso-2,6-diaminopimeloyl-D-alanyl-D-alanine synthetase | ATP + Ala-Ala + UDP-N-acetylmuramoyl-L-alanyl-D-gamma-glutamyl-meso-2-6-diaminopimelate ⇌ UDP-N-acetylmuramoyl-L-alanyl-D-glutamyl-6-carboxy-L-lysyl-D-alanyl- D-alanine + ADP + Phosphate + H+ | cytosol | 6.3.2.10, 6.3.2.15 | rpr:RP596 or halk:CUU95_12670 or hmo:HM1_1592 or net:Neut_0908 | -
rxn27788_c: DAP-decarboxylase | H+ + meso-2,6-Diaminopimelate → CO2 + L-Lysine | cytosol | 4.1.1.20 | - | -
rxn27816_c: (S)-2,3,4,5-tetrahydropyridine-2,6-dicarboxylate:NAD(P)+ oxidoreductase | NAD + tetrahydrodipicolinate ⇌ Dihydrodipicolinate + NADH + H+ | cytosol | 1.3.1.26 | rpr:RP148 | -
rxn27815_c: (S)-2,3,4,5-tetrahydropyridine-2,6-dicarboxylate:NAD(P)+ oxidoreductase | NADP + tetrahydrodipicolinate ⇌ NADPH + H+ + Dihydrodipicolinate | cytosol | 1.3.1.26 | rpr:RP148 | -